iYL1228 (lolmomarchal/BMI_206_project): genome-scale metabolic model of Klebsiella pneumoniae subsp. pneumoniae MGH 78578
File iYL1228.biggr.sbml.gz in the GitHub repository lolmomarchal/BMI_206_project.

The model has 2262 reactions, 1658 metabolites and 1229 genes. Metabolites by compartment: cytoplasm 971, periplasm 398, extracellular 289.

Subsystems (reactions, genes):
- Exchange: 309, 7
- Transport, Outer Membrane Porin: 240, 6
- Glycerophospholipid Metabolism: 218, 21
- Tranpsort, Inner Membrane: 157, 140
- Cofactor and Prosthetic Group Biosynthesis: 151, 140
- Alternate Carbon Metabolism: 143, 129
- Cell Envelope Biosynthesis: 128, 51
- Nucleotide Salvage Pathway: 122, 60
- Transport, Inner Membrane: 93, 102
- Inorganic Ion Transport and Metabolism: 64, 63
- Lipopolysaccharide Biosynthesis / Recycling: 43, 30
- Membrane Lipid Metabolism: 41, 16
- Oxidative Phosphorylation: 38, 76
- Arginine and Proline Metabolism: 36, 43
- Murein Recycling: 33, 27
- Transport, Outer Membrane: 32, 21
- Purine and Pyrimidine Biosynthesis: 24, 22
- tRNA charging: 22, 24
- Glycolysis/Gluconeogenesis: 22, 32
- Tyrosine, Tryptophan, and Phenylalanine Metabolism: 21, 25
- Unassigned: 21, 28
- Methionine Metabolism: 21, 21
- Transport: 20, 9
- Valine, Leucine, and Isoleucine Metabolism: 18, 21
- Threonine and Lysine Metabolism: 17, 21
- Fatty Acid Biosynthesis: 15, 3
- Fatty Acid  Biosynthesis: 15, 3
- Histidine Metabolism: 15, 14
- Vitamin B12 Metabolism: 14, 13
- Citric Acid Cycle: 13, 21
- Glycine and Serine Metabolism: 13, 12
- Cysteine Metabolism: 12, 23
- Pyruvate Metabolism: 10, 26
- Tyrosine metabolism: 10, 12
- Pentose Phosphate Pathway: 10, 14
- Murein Biosynthesis: 10, 9
- Benzoate degradation: 8, 13
- Alanine and Aspartate Metabolism: 8, 11
- Anaplerotic Reactions: 8, 9
- Inositol Metabolism: 6, 7
- Nitrogen Metabolism: 6, 4
- Pentose and Glucuronate Interconversions: 6, 6
- Purine Metabolism: 6, 9
- Folate Metabolism: 6, 8
- Methylglyoxal Metabolism: 5, 8
- Lysine Metabolism: 5, 5
- Starch and Sucrose Metabolism: 5, 9
- Glutamate Metabolism: 5, 7
- Butanoate Metabolism: 4, 2
- Glycine, Serine and threonine metabolism: 3, 1
- Phenylalanine Metabolism: 3, 10
- Glycerolipid Metabolism: 2, 7
- Tranport: 2, 1
- Glyoxylate Metabolism: 2, 2
- Glycerolipid metabolism: 2, 1
- Exchange and demand reactions: 2, 0
- Amino acid, ala: 1, 0
- Alanine Aspartate Metabolism: 1, 1
- Tranport, Inner Membrane: 1, 1
- Transport, Extracellular: 1, 1
- Glutamate metabolism: 1, 2
- Purine Metabolism, Transport: 1, 1
- Riboflavin Metabolism: 1, 1
- Nucleotide Metabolism: 1, 0
- Thiamine Metabolism: 1, 1
- Tryptophan metabolism: 1, 2
- Urea Cycle: 1, 3
- Reactions with no subsystem: 1, 0

Biomass reaction Biomass reaction: 0.007 ADP-L-glycero-D-manno-heptose [cytoplasm] + 0.621 L-Alanine [cytoplasm] + 0.306 L-Arginine [cytoplasm] + 0.204 L-Asparagine [cytoplasm] + 0.31 L-Aspartate [cytoplasm] + 71.785 ATP [cytoplasm] + 0.0013 Cardiolipin (tetrahexadecanoyl, n-C16:0) [periplasm] + 0.0004 Cardiolipin (tetrahexadec-9-enoyl, n-C16:1) [periplasm] + 0.0002 Cardiolipin (tetraoctadec-11-enoyl, n-C18:1) [periplasm] + 0.117 CTP [cytoplasm] + 0.078 L-Cysteine [cytoplasm] + 0.017 DATP [cytoplasm] + 0.022 DCTP [cytoplasm] + 0.022 DGTP [cytoplasm] + 0.142 DTDP-L-rhamnose [cytoplasm] + 0.017 DTTP [cytoplasm] + 0.011 D-Glucosamine 6-phosphate [cytoplasm] + 0.251 L-Glutamine [cytoplasm] + 0.304 L-Glutamate [cytoplasm] + 0.539 Glycine [cytoplasm] + 0.124 GTP [cytoplasm] + 66.5191 H2O [cytoplasm] + 0.089 L-Histidine [cytoplasm] + 0.199 L-Isoleucine [cytoplasm] + 0.005 3-Deoxy-D-manno-2-octulosonate [cytoplasm] + 0.383 L-Leucine [cytoplasm] + 0.0204 2,3,2'3'-Tetrakis(beta-hydroxymyristoyl)-D-glucosaminyl-1,6-beta-D-glucosamine 1,4'-bisphosphate [cytoplasm] + 0.239 L-Lysine [cytoplasm] + 0.053 D-Mannose 1-phosphate [cytoplasm] + 0.095 L-Methionine [cytoplasm] + 0.011 Two disacharide linked murein units, pentapeptide crosslinked tetrapeptide (A2pm->D-ala) (middle of chain) [periplasm] + 0.02952 Phosphatidylethanolamine (dihexadecanoyl, n-C16:0) [periplasm] + 0.01148 Phosphatidylethanolamine (dihexadecanoyl, n-C16:0) [cytoplasm] + 0.00936 Phosphatidylethanolamine (dihexadec-9enoyl, n-C16:1) [periplasm] + 0.00364 Phosphatidylethanolamine (dihexadec-9enoyl, n-C16:1) [cytoplasm] + 0.00576 Phosphatidylethanolamine (dioctadec-11-enoyl, n-C18:1) [periplasm] + 0.00224 Phosphatidylethanolamine (dioctadec-11-enoyl, n-C18:1) [cytoplasm] + 0.001015 Phosphatidylglycerol (dihexadecanoyl, n-C16:0) [periplasm] + 0.001185 Phosphatidylglycerol (dihexadecanoyl, n-C16:0) [cytoplasm] + 0.000323 Phosphatidylglycerol (dihexadec-9-enoyl, n-C16:1) [periplasm] + 0.000377 Phosphatidylglycerol (dihexadec-9-enoyl, n-C16:1) [cytoplasm] + 0.000185 Phosphatidylglycerol (dioctadec-11-enoyl, n-C18:1) [periplasm] + 0.000215 Phosphatidylglycerol (dioctadec-11-enoyl, n-C18:1) [cytoplasm] + 0.211 L-Phenylalanine [cytoplasm] + 0.191 L-Proline [cytoplasm] + 0.444 L-Serine [cytoplasm] + 0.265 L-Threonine [cytoplasm] + 0.066 L-Tryptophan [cytoplasm] + 0.0408 Tetradecanoate (n-C14:0) [cytoplasm] + 0.066 L-Tyrosine [cytoplasm] + 0.003 UDPglucose [cytoplasm] + 0.076 UDPgalactose [cytoplasm] + 0.001 UDPgalacturonate [cytoplasm] + 0.107 UTP [cytoplasm] + 0.319 L-Valine [cytoplasm] => 71.7 ADP [cytoplasm] + 71.7 H+ [cytoplasm] + 71.7 Phosphate [cytoplasm] + 0.51169 Diphosphate [cytoplasm]